Organism: Escherichia coli O157:H7 str. Sakai
Category: Metabolite Pathway / Metabolic

Summary
Phospholipids are membrane components in E. coli. The major phospholipids of E. coli are phosphatidylethanolamine, phosphatidylglycerol, and cardiolipin. All phospholipids contain sn-glycerol-3-phosphate esterified with fatty acids at the sn-1 and sn-2 positions. The reaction starts from a glycerone phosphate (dihydroxyacetone phosphate) produced in glycolysis. The glycerone phosphate is transformed into an sn-glycerol 3-phosphate (glycerol 3 phosphate) by NADPH-driven glycerol-3-phosphate dehydrogenase. sn-Glycerol 3-phosphate is transformed to a 1-acyl-sn-glycerol 3-phosphate (lysophosphatidic acid). This can be achieved by an sn-glycerol-3-phosphate acyltransferase that interacts either with a long-chain acyl-CoA or with an acyl-[acp]. The 1-acyl-sn-glycerol 3-phosphate is transformed into a 1,2-diacyl-sn-glycerol 3-phosphate (phosphatidic acid) through a 1-acylglycerol-3-phosphate O-acyltransferase. This compound is then converted into a CPD-diacylglycerol through a CTP phosphatidate cytididyltransferase. CPD-diacylglycerol can be transformed either into an L-1-phosphatidylserine or an L-1-phosphatidylglycerol-phosphate through a phosphatidylserine synthase or a phosphatidylglycerophosphate synthase, respectively. The L-1-phosphatidylserine transforms into L-1-phosphatidylethanolamine through a phosphatidylserine decarboxylase. On the other hand, L-1-phosphatidylglycerol-phosphate gets transformed into an L-1-phosphatidyl-glycerol through a phosphatidylglycerophosphatase. These 2 products combine to produce a cardiolipin and an ethanolamine. The L-1 phosphatidyl-glycerol can also interact with cardiolipin synthase resulting in a glycerol and a cardiolipin.

References
PMID 8041620, PMID 9278503, PMID 16738553, PMID 10074094, PMID 6251087, PMID 6997313, PMID 1557036, PMID 2995358, PMID 2002065, PMID 9205837, PMID 3042771, PMID 7610040, PMID 3003065, PMID 8195097, PMID 9097040, PMID 2846511, PMID 8940025

Pathway: Phospholipid Biosynthesis CL(14:0/16:0/14:0/14:0) (SMP0602813)